Biosynthesis of secondary metabolites - Aliarcobacter butzleri 7h1h (part 1 of 2)
KEGG pathway abl01110
Organism: Aliarcobacter butzleri 7h1h (Prokaryotes > Bacteria > Campylobacterota > Aliarcobacter)
The steps and any description are KEGG's general ones. This genome's genes are matched to them by orthology.
Class: Pathway map

Valine/isoleucine biosynthesis, pyruvate => valine / 2-oxobutanoate => isoleucine (module M00019, complete in this genome):
1. Pyruvate <=> (S)-2-Acetolactate. (S)-2-Acetolactate + CO2 <=> 2 Pyruvate (R00226, EC 2.2.1.6). Catalysed by acetolactate synthase I/II/III large subunit: ilvI (A7H1H_1147), alsS (A7H1H_2080); acetolactate synthase I/III small subunit: ilvH (A7H1H_1148).
2. (S)-2-Acetolactate <=> 3-Hydroxy-3-methyl-2-oxobutanoic acid (R05071, EC 1.1.1.86). Catalysed by ketol-acid reductoisomerase: ilvC (A7H1H_0239).
3. 3-Hydroxy-3-methyl-2-oxobutanoic acid <=> (R)-2,3-Dihydroxy-3-methylbutanoate. (R)-2,3-Dihydroxy-3-methylbutanoate + NADP+ <=> 3-Hydroxy-3-methyl-2-oxobutanoic acid + NADPH + H+ (R04440, EC 1.1.1.86). Catalysed by ketol-acid reductoisomerase: ilvC.
Alternative to steps 2-3: (S)-2-Acetolactate => (R)-2,3-Dihydroxy-3-methylbutanoate. (R)-2,3-Dihydroxy-3-methylbutanoate + NADP+ <=> (S)-2-Acetolactate + NADPH + H+ (R04439, EC 1.1.1.86). Catalysed by ketol-acid reductoisomerase: ilvC.
4. (R)-2,3-Dihydroxy-3-methylbutanoate <=> 3-Methyl-2-oxobutanoic acid. (R)-2,3-Dihydroxy-3-methylbutanoate <=> 3-Methyl-2-oxobutanoic acid + H2O (R04441, EC 4.2.1.9). Catalysed by dihydroxy-acid dehydratase: ilvD (A7H1H_2039).
5. 3-Methyl-2-oxobutanoic acid <=> L-Valine. L-Valine + 2-Oxoglutarate <=> 3-Methyl-2-oxobutanoic acid + L-Glutamate (R01214, EC 2.6.1.42). Catalysed by branched-chain amino acid aminotransferase: ilvE (A7H1H_0115).
6. New starting compound: 2-Oxobutanoate <=> (S)-2-Aceto-2-hydroxybutanoate. Pyruvate + 2-Oxobutanoate <=> (S)-2-Aceto-2-hydroxybutanoate + CO2 (R08648, EC 2.2.1.6). Catalysed by acetolactate synthase I/II/III large subunit: ilvI, alsS; acetolactate synthase I/III small subunit: ilvH.
7. (S)-2-Aceto-2-hydroxybutanoate <=> (R)-3-Hydroxy-3-methyl-2-oxopentanoate (R05069, EC 1.1.1.86). Catalysed by ketol-acid reductoisomerase: ilvC.
8. (R)-3-Hydroxy-3-methyl-2-oxopentanoate <=> (R)-2,3-Dihydroxy-3-methylpentanoate. (R)-2,3-Dihydroxy-3-methylpentanoate + NADP+ <=> (R)-3-Hydroxy-3-methyl-2-oxopentanoate + NADPH + H+ (R05068, EC 1.1.1.86). Catalysed by ketol-acid reductoisomerase: ilvC.
9. (R)-2,3-Dihydroxy-3-methylpentanoate <=> (S)-3-Methyl-2-oxopentanoic acid. (R)-2,3-Dihydroxy-3-methylpentanoate <=> (S)-3-Methyl-2-oxopentanoic acid + H2O (R05070, EC 4.2.1.9). Catalysed by dihydroxy-acid dehydratase: ilvD.
10. (S)-3-Methyl-2-oxopentanoic acid <=> L-Isoleucine. L-Isoleucine + 2-Oxoglutarate <=> (S)-3-Methyl-2-oxopentanoic acid + L-Glutamate (R02199, EC 2.6.1.42). Catalysed by branched-chain amino acid aminotransferase: ilvE.

Histidine biosynthesis, PRPP => histidine (module M00026, complete in this genome):
1. 5-Phospho-alpha-D-ribose 1-diphosphate <=> 1-(5-Phospho-D-ribosyl)-ATP. 1-(5-Phospho-D-ribosyl)-ATP + Diphosphate <=> ATP + 5-Phospho-alpha-D-ribose 1-diphosphate (R01071, EC 2.4.2.17). Catalysed by ATP phosphoribosyltransferase: hisG (A7H1H_0324).
2. 1-(5-Phospho-D-ribosyl)-ATP <=> Phosphoribosyl-AMP. 1-(5-Phospho-D-ribosyl)-ATP + H2O <=> Phosphoribosyl-AMP + Diphosphate (R04035, EC 3.6.1.31). Catalysed by phosphoribosyl-AMP cyclohydrolase / phosphoribosyl-ATP pyrophosphohydrolase: hisIE (A7H1H_0118).
3. Phosphoribosyl-AMP <=> 5-(5-Phospho-D-ribosylaminoformimino)-1-(5-phosphoribosyl)-imidazole-4-carboxamide. Phosphoribosyl-AMP + H2O <=> 5-(5-Phospho-D-ribosylaminoformimino)-1-(5-phosphoribosyl)-imidazole-4-carboxamide (R04037, EC 3.5.4.19). Catalysed by phosphoribosyl-AMP cyclohydrolase / phosphoribosyl-ATP pyrophosphohydrolase: hisIE.
4. 5-(5-Phospho-D-ribosylaminoformimino)-1-(5-phosphoribosyl)-imidazole-4-carboxamide <=> N-(5'-Phospho-D-1'-ribulosylformimino)-5-amino-1-(5''-phospho-D-ribosyl)-4-imidazolecarboxamide (R04640, EC 5.3.1.16). Catalysed by phosphoribosylformimino-5-aminoimidazole carboxamide ribotide isomerase: hisA (A7H1H_0473).
5. N-(5'-Phospho-D-1'-ribulosylformimino)-5-amino-1-(5''-phospho-D-ribosyl)-4-imidazolecarboxamide <=> D-erythro-1-(Imidazol-4-yl)glycerol 3-phosphate. N-(5'-Phospho-D-1'-ribulosylformimino)-5-amino-1-(5''-phospho-D-ribosyl)-4-imidazolecarboxamide + L-Glutamine <=> D-erythro-1-(Imidazol-4-yl)glycerol 3-phosphate + 1-(5'-Phosphoribosyl)-5-amino-4-imidazolecarboxamide + L-Glutamate (R04558, EC 4.3.2.10). Catalysed by imidazole glycerol-phosphate synthase subunit HisF: hisF (A7H1H_0055); imidazole glycerol-phosphate synthase subunit HisH: hisH (A7H1H_0475).
6. D-erythro-1-(Imidazol-4-yl)glycerol 3-phosphate <=> 3-(Imidazol-4-yl)-2-oxopropyl phosphate. D-erythro-1-(Imidazol-4-yl)glycerol 3-phosphate <=> 3-(Imidazol-4-yl)-2-oxopropyl phosphate + H2O (R03457, EC 4.2.1.19). Catalysed by imidazoleglycerol-phosphate dehydratase: hisB (A7H1H_0983).
7. 3-(Imidazol-4-yl)-2-oxopropyl phosphate <=> L-Histidinol phosphate. L-Histidinol phosphate + 2-Oxoglutarate <=> 3-(Imidazol-4-yl)-2-oxopropyl phosphate + L-Glutamate (R03243, EC 2.6.1.9). Catalysed by histidinol-phosphate aminotransferase: hisC (A7H1H_2069).
8. L-Histidinol phosphate <=> L-Histidinol. L-Histidinol phosphate + H2O <=> L-Histidinol + Orthophosphate (R03013, EC 3.1.3.15). Catalysed by histidinol-phosphatase (PHP family): hisJ (A7H1H_1839).
9. L-Histidinol <=> L-Histidinal. L-Histidinol + NAD+ <=> L-Histidinal + NADH + H+ (R03012, EC 1.1.1.23). Catalysed by histidinol dehydrogenase: hisD (A7H1H_0385).
10. L-Histidinal <=> L-Histidine. L-Histidinal + H2O + NAD+ <=> L-Histidine + NADH + H+ (R01163, EC 1.1.1.23). Catalysed by histidinol dehydrogenase: hisD.

Heme biosynthesis, plants and bacteria, glutamate => heme (module M00121, complete in this genome):
1. L-Glutamate <=> L-Glutamyl-tRNA(Glu). tRNA(Glu) + L-Glutamate + ATP <=> L-Glutamyl-tRNA(Glu) + Diphosphate + AMP (R05578, EC 6.1.1.17). Catalysed by glutamyl-tRNA synthetase: gltX1 (A7H1H_0059), gltX2 (A7H1H_1212).
2. L-Glutamyl-tRNA(Glu) <=> (S)-4-Amino-5-oxopentanoate. L-Glutamyl-tRNA(Glu) + NADPH + H+ <=> (S)-4-Amino-5-oxopentanoate + tRNA(Glu) + NADP+ (R04109, EC 1.2.1.70). Catalysed by glutamyl-tRNA reductase: hemA (A7H1H_0388).
3. (S)-4-Amino-5-oxopentanoate <=> 5-Aminolevulinate. 5-Aminolevulinate <=> (S)-4-Amino-5-oxopentanoate (R02272, EC 5.4.3.8). Catalysed by glutamate-1-semialdehyde 2,1-aminomutase: hemL (A7H1H_1014).
4. 5-Aminolevulinate <=> Porphobilinogen. 2 5-Aminolevulinate <=> Porphobilinogen + 2 H2O (R00036, EC 4.2.1.24). Catalysed by porphobilinogen synthase: hemB (A7H1H_1235).
5. Porphobilinogen <=> Hydroxymethylbilane. 4 Porphobilinogen + H2O <=> Hydroxymethylbilane + 4 Ammonia (R00084, EC 2.5.1.61). Catalysed by hydroxymethylbilane synthase: hemC (A7H1H_0285).
6. Hydroxymethylbilane <=> Uroporphyrinogen III. Hydroxymethylbilane <=> Uroporphyrinogen III + H2O (R03165, EC 4.2.1.75). Catalysed by uroporphyrinogen-III synthase: hemD (A7H1H_1182).
7. Uroporphyrinogen III <=> Coproporphyrinogen III. Uroporphyrinogen III <=> Coproporphyrinogen III + 4 CO2 (R03197, EC 4.1.1.37). Catalysed by uroporphyrinogen decarboxylase: hemE (A7H1H_1722).
8. Coproporphyrinogen III <=> Protoporphyrinogen IX. Coproporphyrinogen III + 2 S-Adenosyl-L-methionine <=> Protoporphyrinogen IX + 2 CO2 + 2 L-Methionine + 2 5'-Deoxyadenosine (R06895, EC 1.3.98.3). Catalysed by oxygen-independent coproporphyrinogen III oxidase: hemN2 (A7H1H_1242).
9. Protoporphyrinogen IX => Protoporphyrin. Protoporphyrinogen IX + 3 Acceptor <=> Protoporphyrin + 3 Reduced acceptor (R12605, EC 1.3.99.-). Catalysed by protoporphyrinogen IX oxidase: A7H1H_0049.
10. Protoporphyrin <=> Heme. Protoporphyrin + Fe2+ <=> Heme + 2 H+ (R00310, EC 4.98.1.1). Catalysed by protoporphyrin/coproporphyrin ferrochelatase: hemH (A7H1H_0564).

Shikimate pathway, phosphoenolpyruvate + erythrose-4P => chorismate (module M00022, complete in this genome):
1. Phosphoenolpyruvate + D-Erythrose 4-phosphate <=> 2-Dehydro-3-deoxy-D-arabino-heptonate 7-phosphate. Phosphoenolpyruvate + D-Erythrose 4-phosphate + H2O <=> 2-Dehydro-3-deoxy-D-arabino-heptonate 7-phosphate + Orthophosphate (R01826, EC 2.5.1.54). Catalysed by 3-deoxy-7-phosphoheptulonate synthase: aroG (A7H1H_0228).
2. 2-Dehydro-3-deoxy-D-arabino-heptonate 7-phosphate <=> 3-Dehydroquinate. 2-Dehydro-3-deoxy-D-arabino-heptonate 7-phosphate <=> 3-Dehydroquinate + Orthophosphate (R03083, EC 4.2.3.4). Catalysed by 3-dehydroquinate synthase: aroB (A7H1H_1123).
3. 3-Dehydroquinate <=> 3-Dehydroshikimate. 3-Dehydroquinate <=> 3-Dehydroshikimate + H2O (R03084, EC 4.2.1.10). Catalysed by 3-dehydroquinate dehydratase II: aroD (A7H1H_0489).
4. 3-Dehydroshikimate <=> Shikimate. Shikimate + NADP+ <=> 3-Dehydroshikimate + NADPH + H+ (R02413, EC 1.1.1.25). Catalysed by shikimate dehydrogenase: aroE (A7H1H_1071).
5. Shikimate <=> Shikimate 3-phosphate. ATP + Shikimate <=> ADP + Shikimate 3-phosphate (R02412, EC 2.7.1.71). Catalysed by shikimate kinase: aroK (A7H1H_0384).
6. Shikimate 3-phosphate <=> 5-O-(1-Carboxyvinyl)-3-phosphoshikimate. Phosphoenolpyruvate + Shikimate 3-phosphate <=> Orthophosphate + 5-O-(1-Carboxyvinyl)-3-phosphoshikimate (R03460, EC 2.5.1.19). Catalysed by 3-phosphoshikimate 1-carboxyvinyltransferase: aroA (A7H1H_1987).
7. 5-O-(1-Carboxyvinyl)-3-phosphoshikimate <=> Chorismate. 5-O-(1-Carboxyvinyl)-3-phosphoshikimate <=> Chorismate + Orthophosphate (R01714, EC 4.2.3.5). Catalysed by chorismate synthase: aroC (A7H1H_1617).

Tryptophan biosynthesis, chorismate => tryptophan (module M00023, complete in this genome):
1. Chorismate <=> Anthranilate. Chorismate + Ammonia <=> Anthranilate + Pyruvate + H2O (R00985, EC 4.1.3.27). Catalysed by anthranilate synthase component I: trpE (A7H1H_0645); anthranilate synthase component II: trpG (A7H1H_1940). Alternatively: Chorismate + L-Glutamine <=> Anthranilate + Pyruvate + L-Glutamate (R00986, EC 4.1.3.27). Catalysed by anthranilate synthase component I: trpE; anthranilate synthase component II: trpG.
2. Anthranilate <=> N-(5-Phospho-D-ribosyl)anthranilate. N-(5-Phospho-D-ribosyl)anthranilate + Diphosphate <=> Anthranilate + 5-Phospho-alpha-D-ribose 1-diphosphate (R01073, EC 2.4.2.18). Catalysed by anthranilate phosphoribosyltransferase: A7H1H_0369, trpD (A7H1H_1273).
3. N-(5-Phospho-D-ribosyl)anthranilate <=> 1-(2-Carboxyphenylamino)-1-deoxy-D-ribulose 5-phosphate (R03509, EC 5.3.1.24). Catalysed by phosphoribosylanthranilate isomerase: trpF (A7H1H_0843).
4. 1-(2-Carboxyphenylamino)-1-deoxy-D-ribulose 5-phosphate <=> Indoleglycerol phosphate. 1-(2-Carboxyphenylamino)-1-deoxy-D-ribulose 5-phosphate <=> Indoleglycerol phosphate + CO2 + H2O (R03508, EC 4.1.1.48). Catalysed by indole-3-glycerol phosphate synthase: trpC (A7H1H_0834).
5. Indoleglycerol phosphate <=> L-Tryptophan. L-Serine + Indoleglycerol phosphate <=> L-Tryptophan + D-Glyceraldehyde 3-phosphate + H2O (R02722, EC 4.2.1.20). Catalysed by tryptophan synthase alpha chain: trpA (A7H1H_1710); tryptophan synthase beta chain: trpB (A7H1H_0686), trpB2 (A7H1H_1291).

Threonine biosynthesis, aspartate => homoserine => threonine (module M00018, complete in this genome):
1. L-Aspartate <=> 4-Phospho-L-aspartate. ATP + L-Aspartate <=> ADP + 4-Phospho-L-aspartate (R00480, EC 2.7.2.4). Catalysed by aspartate kinase: lysC (A7H1H_1203).
2. 4-Phospho-L-aspartate <=> L-Aspartate 4-semialdehyde. L-Aspartate 4-semialdehyde + Orthophosphate + NADP+ <=> 4-Phospho-L-aspartate + NADPH + H+ (R02291, EC 1.2.1.11). Catalysed by aspartate-semialdehyde dehydrogenase: asd (A7H1H_1724).
3. L-Aspartate 4-semialdehyde <=> L-Homoserine. L-Homoserine + NAD+ <=> L-Aspartate 4-semialdehyde + NADH + H+ (R01773, EC 1.1.1.3). Catalysed by homoserine dehydrogenase: hom (A7H1H_0166). Alternatively: L-Homoserine + NADP+ <=> L-Aspartate 4-semialdehyde + NADPH + H+ (R01775, EC 1.1.1.3). Catalysed by homoserine dehydrogenase: hom.
4. L-Homoserine <=> O-Phospho-L-homoserine. ATP + L-Homoserine <=> ADP + O-Phospho-L-homoserine (R01771, EC 2.7.1.39). Catalysed by homoserine kinase: thrB (A7H1H_1977).
5. O-Phospho-L-homoserine <=> L-Threonine. O-Phospho-L-homoserine + H2O <=> L-Threonine + Orthophosphate (R01466, EC 4.2.3.1). Catalysed by threonine synthase: thrC (A7H1H_2004), A7H1H_2266.

Pantothenate biosynthesis, valine/L-aspartate => pantothenate (module M00119, complete in this genome):
1. L-Valine <=> 3-Methyl-2-oxobutanoic acid. Reaction R01214 (ilvE), as in step 5 of module M00019.
2. 3-Methyl-2-oxobutanoic acid <=> 2-Dehydropantoate. 5,10-Methylenetetrahydrofolate + 3-Methyl-2-oxobutanoic acid + H2O <=> Tetrahydrofolate + 2-Dehydropantoate (R01226, EC 2.1.2.11). Catalysed by 3-methyl-2-oxobutanoate hydroxymethyltransferase: panB (A7H1H_1711).
3. 2-Dehydropantoate <=> (R)-Pantoate. (R)-Pantoate + NADP+ <=> 2-Dehydropantoate + NADPH + H+ (R02472, EC 1.1.1.169). Catalysed by 2-dehydropantoate 2-reductase: A7H1H_2073.
4. New starting compound: L-Aspartate <=> beta-Alanine. L-Aspartate <=> beta-Alanine + CO2 (R00489, EC 4.1.1.11). Catalysed by aspartate 1-decarboxylase: panD (A7H1H_0431).
5. (R)-Pantoate + beta-Alanine <=> Pantothenate. ATP + (R)-Pantoate + beta-Alanine <=> AMP + Diphosphate + Pantothenate (R02473, EC 6.3.2.1). Catalysed by pantoate--beta-alanine ligase: panC (A7H1H_0220).

Leucine biosynthesis, 2-oxoisovalerate => 2-oxoisocaproate (module M00432, complete in this genome):
1. 3-Methyl-2-oxobutanoic acid + Acetyl-CoA <=> alpha-Isopropylmalate. alpha-Isopropylmalate + CoA <=> Acetyl-CoA + 3-Methyl-2-oxobutanoic acid + H2O (R01213, EC 2.3.3.13). Catalysed by 2-isopropylmalate synthase: leuA (A7H1H_0458), leuA2 (A7H1H_1577).
2. alpha-Isopropylmalate <=> (2R,3S)-3-Isopropylmalate. alpha-Isopropylmalate <=> 2-Isopropylmaleate + H2O (R03968, EC 4.2.1.33). Catalysed by 3-isopropylmalate/(R)-2-methylmalate dehydratase large subunit: leuC (A7H1H_0080); 3-isopropylmalate/(R)-2-methylmalate dehydratase small subunit: leuD (A7H1H_1020). Then: (2R,3S)-3-Isopropylmalate <=> 2-Isopropylmaleate + H2O (R04001, EC 4.2.1.33). Catalysed by 3-isopropylmalate/(R)-2-methylmalate dehydratase large subunit: leuC; 3-isopropylmalate/(R)-2-methylmalate dehydratase small subunit: leuD.
3. (2R,3S)-3-Isopropylmalate => 4-Methyl-2-oxopentanoate. (2R,3S)-3-Isopropylmalate + NAD+ <=> (2S)-2-Isopropyl-3-oxosuccinate + NADH + H+ (R04426, EC 1.1.1.85). Catalysed by 3-isopropylmalate dehydrogenase: leuB (A7H1H_1021). Then: 4-Methyl-2-oxopentanoate + CO2 <=> (2S)-2-Isopropyl-3-oxosuccinate (R01652). Non-enzymatic.

dTDP-L-Rha biosynthesis, Glc-1P => dTDP-L-Rha (module M00793, complete in this genome):
1. D-Glucose 1-phosphate <=> dTDP-glucose. dTTP + D-Glucose 1-phosphate <=> Diphosphate + dTDP-glucose (R02328, EC 2.7.7.24). Catalysed by glucose-1-phosphate thymidylyltransferase: A7H1H_0656.
2. dTDP-glucose <=> dTDP-4-oxo-6-deoxy-D-glucose. dTDP-glucose <=> dTDP-4-oxo-6-deoxy-D-glucose + H2O (R06513, EC 4.2.1.46). Catalysed by dTDP-glucose 4,6-dehydratase: A7H1H_0659.
3. dTDP-4-oxo-6-deoxy-D-glucose <=> dTDP-4-dehydro-beta-L-rhamnose (R06514, EC 5.1.3.13). Catalysed by dTDP-4-dehydrorhamnose 3,5-epimerase: A7H1H_0657.
4. dTDP-4-dehydro-beta-L-rhamnose <=> dTDP-L-rhamnose. dTDP-L-rhamnose + NADP+ <=> dTDP-4-dehydro-beta-L-rhamnose + NADPH + H+ (R02777, EC 1.1.1.133). Catalysed by dTDP-4-dehydrorhamnose reductase: A7H1H_0658.

Cysteine biosynthesis, serine => cysteine (module M00021, complete in this genome):
1. L-Serine <=> O-Acetyl-L-serine. L-Serine + Acetyl-CoA <=> O-Acetyl-L-serine + CoA (R00586, EC 2.3.1.30). Catalysed by serine O-acetyltransferase: A7H1H_0666, cysE (A7H1H_0969).
2. O-Acetyl-L-serine + Hydrogen sulfide <=> L-Cysteine. O-Acetyl-L-serine + Hydrogen sulfide <=> L-Cysteine + Acetate (R00897, EC 2.5.1.47). Catalysed by cysteine synthase: cysK1 (A7H1H_2103), cysK2 (A7H1H_2262).

Riboflavin biosynthesis, plants and bacteria, GTP => riboflavin/FMN/FAD (module M00125, partly present):
1. GTP <=> 2,5-Diamino-6-(5-phospho-D-ribosylamino)pyrimidin-4(3H)-one. GTP + 4 H2O <=> Formate + 2,5-Diamino-6-(5-phospho-D-ribosylamino)pyrimidin-4(3H)-one + 2 Orthophosphate (R00425, EC 3.5.4.25). Catalysed by GTP cyclohydrolase II: ribA (A7H1H_1234); 3,4-dihydroxy 2-butanone 4-phosphate synthase / GTP cyclohydrolase II: ribAB (A7H1H_1225).
2. 2,5-Diamino-6-(5-phospho-D-ribosylamino)pyrimidin-4(3H)-one <=> 5-Amino-6-(5'-phosphoribosylamino)uracil. 2,5-Diamino-6-(5-phospho-D-ribosylamino)pyrimidin-4(3H)-one + H2O <=> 5-Amino-6-(5'-phosphoribosylamino)uracil + Ammonia (R03459, EC 3.5.4.26). Catalysed by diaminohydroxyphosphoribosylaminopyrimidine deaminase / 5-amino-6-(5-phosphoribosylamino)uracil reductase: ribD (A7H1H_1982).
3. 5-Amino-6-(5'-phosphoribosylamino)uracil <=> 5-Amino-6-(5'-phospho-D-ribitylamino)uracil. 5-Amino-6-(5'-phospho-D-ribitylamino)uracil + NADP+ <=> 5-Amino-6-(5'-phosphoribosylamino)uracil + NADPH + H+ (R03458, EC 1.1.1.193). Catalysed by diaminohydroxyphosphoribosylaminopyrimidine deaminase / 5-amino-6-(5-phosphoribosylamino)uracil reductase: ribD.
4. 5-Amino-6-(5'-phospho-D-ribitylamino)uracil <=> 5-Amino-6-(1-D-ribitylamino)uracil. Reaction R07280. No gene is listed for this step.
5. New starting compound: D-Ribulose 5-phosphate <=> L-3,4-Dihydroxybutan-2-one 4-phosphate. D-Ribulose 5-phosphate <=> L-3,4-Dihydroxybutan-2-one 4-phosphate + Formate (R07281, EC 4.1.99.12). Catalysed by 3,4-dihydroxy 2-butanone 4-phosphate synthase: ribB (A7H1H_1129); 3,4-dihydroxy 2-butanone 4-phosphate synthase / GTP cyclohydrolase II: ribAB.
6. 5-Amino-6-(1-D-ribitylamino)uracil + L-3,4-Dihydroxybutan-2-one 4-phosphate <=> 6,7-Dimethyl-8-(D-ribityl)lumazine. 5-Amino-6-(1-D-ribitylamino)uracil + L-3,4-Dihydroxybutan-2-one 4-phosphate <=> 6,7-Dimethyl-8-(D-ribityl)lumazine + 2 H2O + Orthophosphate (R04457, EC 2.5.1.78). Catalysed by 6,7-dimethyl-8-ribityllumazine synthase: ribH (A7H1H_1782).
7. 6,7-Dimethyl-8-(D-ribityl)lumazine <=> Riboflavin. 2 6,7-Dimethyl-8-(D-ribityl)lumazine <=> Riboflavin + 5-Amino-6-(1-D-ribitylamino)uracil (R00066, EC 2.5.1.9). Catalysed by riboflavin synthase: ribE (A7H1H_2154).
8. Riboflavin <=> FMN. ATP + Riboflavin <=> ADP + FMN (R00549, EC 2.7.1.26). Catalysed by riboflavin kinase / FMN adenylyltransferase: ribF (A7H1H_1771).
9. FMN <=> FAD. ATP + FMN <=> Diphosphate + FAD (R00161, EC 2.7.7.2). Catalysed by riboflavin kinase / FMN adenylyltransferase: ribF.

C5 isoprenoid biosynthesis, non-mevalonate pathway (module M00096, partly present):
1. D-Glyceraldehyde 3-phosphate + Pyruvate <=> 1-Deoxy-D-xylulose 5-phosphate. Pyruvate + D-Glyceraldehyde 3-phosphate <=> 1-Deoxy-D-xylulose 5-phosphate + CO2 (R05636, EC 2.2.1.7). Catalysed by 1-deoxy-D-xylulose-5-phosphate synthase: dxs (A7H1H_2070).
2. 1-Deoxy-D-xylulose 5-phosphate <=> 2-C-Methyl-D-erythritol 4-phosphate. 2-C-Methyl-D-erythritol 4-phosphate + NADP+ <=> 1-Deoxy-D-xylulose 5-phosphate + NADPH + H+ (R05688, EC 1.1.1.267). Catalysed by 1-deoxy-D-xylulose-5-phosphate reductoisomerase: dxr (A7H1H_0169).
3. 2-C-Methyl-D-erythritol 4-phosphate <=> 4-(Cytidine 5'-diphospho)-2-C-methyl-D-erythritol. 2-C-Methyl-D-erythritol 4-phosphate + CTP <=> 4-(Cytidine 5'-diphospho)-2-C-methyl-D-erythritol + Diphosphate (R05633, EC 2.7.7.60). Catalysed by 2-C-methyl-D-erythritol 4-phosphate cytidylyltransferase / 2-C-methyl-D-erythritol 2,4-cyclodiphosphate synthase: ispDF (A7H1H_0123).
4. 4-(Cytidine 5'-diphospho)-2-C-methyl-D-erythritol <=> 2-Phospho-4-(cytidine 5'-diphospho)-2-C-methyl-D-erythritol. 4-(Cytidine 5'-diphospho)-2-C-methyl-D-erythritol + ATP <=> 2-Phospho-4-(cytidine 5'-diphospho)-2-C-methyl-D-erythritol + ADP (R05634, EC 2.7.1.148). Catalysed by 4-diphosphocytidyl-2-C-methyl-D-erythritol kinase: ispE (A7H1H_2022).
5. 2-Phospho-4-(cytidine 5'-diphospho)-2-C-methyl-D-erythritol <=> 2-C-Methyl-D-erythritol 2,4-cyclodiphosphate. 2-Phospho-4-(cytidine 5'-diphospho)-2-C-methyl-D-erythritol <=> 2-C-Methyl-D-erythritol 2,4-cyclodiphosphate + CMP (R05637, EC 4.6.1.12). Catalysed by 2-C-methyl-D-erythritol 4-phosphate cytidylyltransferase / 2-C-methyl-D-erythritol 2,4-cyclodiphosphate synthase: ispDF.
6. 2-C-Methyl-D-erythritol 2,4-cyclodiphosphate <=> 1-Hydroxy-2-methyl-2-butenyl 4-diphosphate. 2-C-Methyl-D-erythritol 2,4-cyclodiphosphate + 2 Reduced ferredoxin <=> 1-Hydroxy-2-methyl-2-butenyl 4-diphosphate + H2O + 2 Oxidized ferredoxin (R08689, EC 1.17.7.1). Catalysed by (E)-4-hydroxy-3-methylbut-2-enyl-diphosphate synthase: ispG (A7H1H_0650). Alternatively: 1-Hydroxy-2-methyl-2-butenyl 4-diphosphate + H2O + Oxidized flavodoxin <=> 2-C-Methyl-D-erythritol 2,4-cyclodiphosphate + Reduced flavodoxin (R10859, EC 1.17.7.3). Catalysed by (E)-4-hydroxy-3-methylbut-2-enyl-diphosphate synthase: ispG.
7. 1-Hydroxy-2-methyl-2-butenyl 4-diphosphate <=> Isopentenyl diphosphate. 1-Hydroxy-2-methyl-2-butenyl 4-diphosphate + 2 Reduced ferredoxin + 2 H+ <=> Isopentenyl diphosphate + 2 Oxidized ferredoxin + H2O (R05884, EC 1.17.7.4). Catalysed by 4-hydroxy-3-methylbut-2-en-1-yl diphosphate reductase: ispH (A7H1H_1986).
8. Isopentenyl diphosphate <=> Dimethylallyl diphosphate. Reaction R01123. No gene is listed for this step.

Lysine biosynthesis, DAP aminotransferase pathway, aspartate => lysine (module M00527, partly present):
1. L-Aspartate <=> 4-Phospho-L-aspartate. Reaction R00480 (lysC), as in step 1 of module M00018.
2. 4-Phospho-L-aspartate <=> L-Aspartate 4-semialdehyde. Reaction R02291 (asd), as in step 2 of module M00018.
3. L-Aspartate 4-semialdehyde <=> (2S,4S)-4-Hydroxy-2,3,4,5-tetrahydrodipicolinate. L-Aspartate 4-semialdehyde + Pyruvate <=> (2S,4S)-4-Hydroxy-2,3,4,5-tetrahydrodipicolinate + H2O (R10147, EC 4.3.3.7). Catalysed by 4-hydroxy-tetrahydrodipicolinate synthase: dapA (A7H1H_0884).
4. (2S,4S)-4-Hydroxy-2,3,4,5-tetrahydrodipicolinate <=> 2,3,4,5-Tetrahydrodipicolinate. 2,3,4,5-Tetrahydrodipicolinate + NAD+ + H2O <=> (2S,4S)-4-Hydroxy-2,3,4,5-tetrahydrodipicolinate + NADH + H+ (R04198, EC 1.17.1.8). Catalysed by 4-hydroxy-tetrahydrodipicolinate reductase: dapB (A7H1H_2028). Alternatively: 2,3,4,5-Tetrahydrodipicolinate + NADP+ + H2O <=> (2S,4S)-4-Hydroxy-2,3,4,5-tetrahydrodipicolinate + NADPH + H+ (R04199, EC 1.17.1.8). Catalysed by 4-hydroxy-tetrahydrodipicolinate reductase: dapB.
5. 2,3,4,5-Tetrahydrodipicolinate <=> LL-2,6-Diaminoheptanedioate. Reaction R07613. No gene is listed for this step.
6. LL-2,6-Diaminoheptanedioate <=> meso-2,6-Diaminoheptanedioate (R02735, EC 5.1.1.7). Catalysed by diaminopimelate epimerase: dapF (A7H1H_0141).
7. meso-2,6-Diaminoheptanedioate <=> L-Lysine. meso-2,6-Diaminoheptanedioate <=> L-Lysine + CO2 (R00451, EC 4.1.1.20). Catalysed by diaminopimelate decarboxylase: lysA (A7H1H_2067).

Ornithine-ammonia cycle (module M00978, partly present):
1. Ammonia <=> L-Glutamine. ATP + L-Glutamate + Ammonia <=> ADP + Orthophosphate + L-Glutamine (R00253, EC 6.3.1.2). Catalysed by glutamine synthetase: glnA (A7H1H_1838).
2. L-Glutamine <=> Carbamoyl phosphate. 2 ATP + L-Glutamine + HCO3- + H2O <=> 2 ADP + Orthophosphate + L-Glutamate + Carbamoyl phosphate (R00575, EC 6.3.5.5). Catalysed by carbamoyl-phosphate synthase large subunit: carB (A7H1H_1392); carbamoyl-phosphate synthase small subunit: carA (A7H1H_0126).
3. Carbamoyl phosphate <=> L-Citrulline. Carbamoyl phosphate + L-Ornithine <=> Orthophosphate + L-Citrulline (R01398, EC 2.1.3.3). Catalysed by ornithine carbamoyltransferase: argF (A7H1H_1241).
4. L-Citrulline <=> N-(L-Arginino)succinate. ATP + L-Citrulline + L-Aspartate <=> AMP + Diphosphate + N-(L-Arginino)succinate (R01954, EC 6.3.4.5). Catalysed by argininosuccinate synthase: argG (A7H1H_1276).
5. N-(L-Arginino)succinate <=> L-Arginine. N-(L-Arginino)succinate <=> Fumarate + L-Arginine (R01086, EC 4.3.2.1). Catalysed by argininosuccinate lyase: argH (A7H1H_0608).
6. L-Arginine <=> CO2 + Ammonia. Reaction R13308. No gene is listed for this step.

Glyoxylate cycle (module M00012, partly present):
1. Acetyl-CoA + Oxaloacetate <=> Citrate. Citrate + CoA <=> Acetyl-CoA + H2O + Oxaloacetate (R00351, EC 2.3.3.1, 2.3.3.5). Catalysed by citrate synthase: gltA (A7H1H_0312); 2-methylcitrate synthase: prpC (A7H1H_0280).
2. Citrate <=> cis-Aconitate. Citrate <=> cis-Aconitate + H2O (R01325, EC 4.2.1.3). Catalysed by aconitate hydratase 2 / 2-methylisocitrate dehydratase: acnB (A7H1H_1458).
3. cis-Aconitate <=> Isocitrate. Isocitrate <=> cis-Aconitate + H2O (R01900, EC 4.2.1.3). Catalysed by aconitate hydratase 2 / 2-methylisocitrate dehydratase: acnB.
4. Isocitrate <=> Glyoxylate. Reaction R00479. No gene is listed for this step.
5. Acetyl-CoA + Glyoxylate => (S)-Malate. Reaction R00472 or R00473 then R10612. No gene is listed for this step.
6. (S)-Malate <=> Oxaloacetate. (S)-Malate + NAD+ <=> Oxaloacetate + NADH + H+ (R00342, EC 1.1.1.37). Catalysed by malate dehydrogenase: mdh (A7H1H_1311).

C10-C20 isoprenoid biosynthesis, bacteria (module M00364, partly present):
1. Dimethylallyl diphosphate + Isopentenyl diphosphate <=> Geranyl diphosphate. Dimethylallyl diphosphate + Isopentenyl diphosphate <=> Diphosphate + Geranyl diphosphate (R01658, EC 2.5.1.1). Catalysed by geranylgeranyl diphosphate synthase, type II: ispA (A7H1H_0433).
2. Geranyl diphosphate + Isopentenyl diphosphate <=> trans,trans-Farnesyl diphosphate. Geranyl diphosphate + Isopentenyl diphosphate <=> Diphosphate + trans,trans-Farnesyl diphosphate (R02003, EC 2.5.1.10). Catalysed by geranylgeranyl diphosphate synthase, type II: ispA.
3. trans,trans-Farnesyl diphosphate + Isopentenyl diphosphate <=> Geranylgeranyl diphosphate. trans,trans-Farnesyl diphosphate + Isopentenyl diphosphate <=> Diphosphate + Geranylgeranyl diphosphate (R02061, EC 2.5.1.29). Catalysed by geranylgeranyl diphosphate synthase, type II: ispA.

Further reactions:
trans-Anhydromevalonate 5-phosphate <=> Isopentenyl phosphate. trans-Anhydromevalonate 5-phosphate <=> Isopentenyl phosphate + CO2 (R12895, EC 4.1.1.126). Catalysed by flavin prenyltransferase: ubiX (A7H1H_0974).
2-Phosphoglycolate <=> Glycolate. 2-Phosphoglycolate + H2O <=> Glycolate + Orthophosphate (R01334, EC 3.1.3.18). Catalysed by phosphoglycolate phosphatase: A7H1H_0100, A7H1H_1095, gph (A7H1H_2084).
Glycolate + Oxygen <=> Glyoxylate + Hydrogen peroxide (R00475, EC 1.1.3.15). Catalysed by glycolate dehydrogenase FAD-linked subunit: A7H1H_1775; glycolate dehydrogenase iron-sulfur subunit: glpC (A7H1H_1264).
Glyoxylate + L-Glutamate <=> 2-Oxoglutarate + Glycine. Glycine + 2-Oxoglutarate <=> Glyoxylate + L-Glutamate (R00372, EC 2.6.1.-). Catalysed by 2-aminoadipate transaminase: A7H1H_1958.
Glycine <=> L-Serine. 5,10-Methylenetetrahydrofolate + Glycine + H2O <=> Tetrahydrofolate + L-Serine (R00945, EC 2.1.2.1). Catalysed by glycine hydroxymethyltransferase: glyA1 (A7H1H_0647), glyA2 (A7H1H_1479).
Glycine <=> Ammonia. Glycine + Tetrahydrofolate + NAD+ <=> 5,10-Methylenetetrahydrofolate + Ammonia + CO2 + NADH + H+ (R01221, EC 1.4.1.27). Catalysed by dihydrolipoyl dehydrogenase: lpdA (A7H1H_1490).
Demethylmenaquinol <=> Menaquinol. Demethylmenaquinol + S-Adenosyl-L-methionine <=> Menaquinol + S-Adenosyl-L-homocysteine (R09736, EC 2.1.1.163). Catalysed by demethylmenaquinone methyltransferase / 2-methoxy-6-polyprenyl-1,4-benzoquinol methylase: ubiE (A7H1H_0427).
4-Hydroxybenzoate + all-trans-Polyprenyl diphosphate <=> 4-Hydroxy-3-polyprenylbenzoate. all-trans-Polyprenyl diphosphate + 4-Hydroxybenzoate <=> 4-Hydroxy-3-polyprenylbenzoate + Diphosphate (R05000, EC 2.5.1.39). Catalysed by 4-hydroxybenzoate polyprenyltransferase: ubiA (A7H1H_0158).
4-Hydroxy-3-polyprenylbenzoate <=> 2-Polyprenylphenol. 2-Polyprenylphenol + CO2 <=> 4-Hydroxy-3-polyprenylbenzoate (R04985, EC 4.1.1.98). Catalysed by 4-hydroxy-3-polyprenylbenzoate decarboxylase: menA (A7H1H_0319); flavin prenyltransferase: ubiX.
2-Methoxy-6-all-trans-polyprenyl-1,4-benzoquinol <=> 5-Methoxy-2-methyl-3-(all-trans-polyprenyl)benzene-1,4-diol. S-Adenosyl-L-methionine + 2-Methoxy-6-all-trans-polyprenyl-1,4-benzoquinol <=> S-Adenosyl-L-homocysteine + 5-Methoxy-2-methyl-3-(all-trans-polyprenyl)benzene-1,4-diol (R09737, EC 2.1.1.201). Catalysed by demethylmenaquinone methyltransferase / 2-methoxy-6-polyprenyl-1,4-benzoquinol methylase: ubiE.
D-Mannose 6-phosphate <=> D-Mannose 1-phosphate (R01818, EC 5.4.2.8). Catalysed by phosphomannomutase / phosphoglucomutase: A7H1H_0824, A7H1H_1701.
Uroporphyrinogen III <=> Precorrin 2. 2 S-Adenosyl-L-methionine + Uroporphyrinogen III <=> 2 S-Adenosyl-L-homocysteine + Precorrin 2 (R03194, EC 2.1.1.107). Catalysed by uroporphyrin-III C-methyltransferase: cysG (A7H1H_0366).
Anthraniloyl-CoA <=> 2-Methylquinolin-4-ol. Anthraniloyl-CoA + 2 Malonyl-CoA <=> 2-Methylquinolin-4-ol + 3 CO2 + 3 CoA (R12049, EC 2.3.1.-). Catalysed by acyl carrier protein: acpP (A7H1H_1993).
Indoleglycerol phosphate <=> Indole. Indoleglycerol phosphate <=> Indole + D-Glyceraldehyde 3-phosphate (R02340, EC 4.2.1.20). Catalysed by tryptophan synthase alpha chain: trpA; tryptophan synthase beta chain: trpB, trpB2.
L-Methionine <=> S-Adenosyl-L-methionine. Orthophosphate + Diphosphate + S-Adenosyl-L-methionine <=> ATP + L-Methionine + H2O (R00177, EC 2.5.1.6). Catalysed by S-adenosylmethionine synthetase: metK (A7H1H_0448).
Chorismate <=> Prephenate (R01715, EC 5.4.99.5). Catalysed by chorismate mutase / prephenate dehydratase: pheA (A7H1H_2068).
Prephenate <=> Phenylpyruvate. Prephenate <=> Phenylpyruvate + H2O + CO2 (R01373, EC 4.2.1.51). Catalysed by chorismate mutase / prephenate dehydratase: pheA.
Phenylpyruvate <=> L-Phenylalanine. L-Phenylalanine + 2-Oxoglutarate <=> Phenylpyruvate + L-Glutamate (R00694, EC 2.6.1.1, 2.6.1.9). Catalysed by aspartate aminotransferase: aspB (A7H1H_0937); histidinol-phosphate aminotransferase: hisC.
L-Arogenate <=> L-Phenylalanine. L-Arogenate <=> L-Phenylalanine + H2O + CO2 (R00691, EC 4.2.1.51). Catalysed by chorismate mutase / prephenate dehydratase: pheA.
